UMP biosynthesis II in Ectocarpus
Subsystem of 16bestgem Ectocarpus sp6 SP, a genome-scale metabolic model of Ectocarpus. It holds 5 reactions and 10 genes.

reaction | equation | compartment | EC | gene rule | PMID
Carbon-dioxide:L-glutamine amido-ligase (ADP-forming, | 2 ATP + L-glutamine + hydrogencarbonate + H2O => L-glutamate + carbamoyl phosphate + 2 ADP + phosphate + 2 H+ | cytosol | - | (Ecto_sp6_S_contig4_11241_1) or (Ecto_sp6_S_contig8_17141_1 and Ecto_sp6_S_contig44_12387_1) or (Ecto_sp6_S_contig71_16303_1 and Ecto_sp6_S_contig71_16304_1) or (Ecto_sp6_S_contig41_11991_1) or (Ecto_sp6_S_contig71_16304_1) or (Ecto_sp6_S_contig44_12387_1) or (Ecto_sp6_S_contig8_17141_1) or (Ecto_sp6_S_contig44_12342_1) or (Ecto_sp6_S_contig15_4042_1) | -
Carbamoyl-phosphate:L-aspartate carbamoyltransferase | L-aspartate + carbamoyl phosphate <=> H+ + N-carbamoyl-L-aspartate + phosphate | cytosol | - | (Ecto_sp6_S_contig41_11991_1) or (Ecto_sp6_S_contig71_16303_1 and Ecto_sp6_S_contig71_16304_1) or (Ecto_sp6_S_contig71_16304_1) or (Ecto_sp6_S_contig15_4042_1) | -
(S)-Dihydroorotate amidohydrolase | (S)-dihydroorotate + H2O <=> H+ + N-carbamoyl-L-aspartate | cytosol | - | (Ecto_sp6_S_contig41_11991_1) or (Ecto_sp6_S_contig3_8862_1) or (Ecto_sp6_S_contig71_16304_1) or (Ecto_sp6_S_contig71_16303_1 and Ecto_sp6_S_contig71_16304_1) or (Ecto_sp6_S_contig15_4042_1) | -
Orotidine-5'-phosphate:pyrophosphate phosphoribosyltransferase | orotidine 5'-phosphate + diphosphate <=> 5-phospho-α-D-ribose 1-diphosphate + orotate | cytosol | - | Ecto_sp6_S_contig67_15636_1 | -
Orotidine-5'-phosphate carboxy-lyase | H+ + orotidine 5'-phosphate => CO2 + UMP | cytosol | - | Ecto_sp6_S_contig67_15636_1 | -